Pathway: Polyketide sugar unit biosynthesis - Micromonospora sp. SH-82
KEGG pathway micn00523
Organism: Micromonospora sp. SH-82 (Prokaryotes > Bacteria > Actinomycetota > Micromonospora)
Projected from a reference pathway through KEGG orthologs, so not all of it need apply to this organism.
Only part of this genome's gene assignments is listed here.
Class: Metabolism > Metabolism of terpenoids and polyketides

Reactions
* dTDP-3-methyl-4-oxo-2,6-dideoxy-L-allose => dTDP-L-mycarose. dTDP-3-methyl-4-oxo-2,6-dideoxy-L-allose + NADPH + H+ <=> dTDP-L-mycarose + NADP+ (R06436, EC 1.1.1.-). Catalysed by dTDP-4-keto-6-deoxy-L-hexose 4-reductase: WHN02_15930.
* dTDP-3-amino-2,3,6-trideoxy-4-keto-D-glucose => dTDP-3-N,N-dimethylamino-2,3,6-trideoxy-4-keto-D-glucose. 2 S-Adenosyl-L-methionine + dTDP-3-amino-2,3,6-trideoxy-4-keto-D-glucose <=> 2 S-Adenosyl-L-homocysteine + dTDP-3-N,N-dimethylamino-2,3,6-trideoxy-4-keto-D-glucose (R11045, EC 2.1.1.-). Catalysed by dTDP-3-amino-2,3,6-trideoxy-4-keto-D-glucose/dTDP-3-amino-3,4,6-trideoxy-alpha-D-glucopyranose N,N-dimethyltransferase: WHN02_15905.
* dTDP-3-amino-3,4,6-trideoxy-D-glucose => dTDP-D-desosamine. dTDP-3-amino-3,4,6-trideoxy-D-glucose + 2 S-Adenosyl-L-methionine <=> dTDP-D-desosamine + 2 S-Adenosyl-L-homocysteine (R06427, EC 2.1.1.234). Catalysed by dTDP-3-amino-2,3,6-trideoxy-4-keto-D-glucose/dTDP-3-amino-3,4,6-trideoxy-alpha-D-glucopyranose N,N-dimethyltransferase: WHN02_15905.
* dTDP-4-oxo-6-deoxy-D-glucose <=> dTDP-4-oxo-6-deoxy-D-allose (R06437, EC 5.1.3.27). Catalysed by dTDP-4-dehydro-6-deoxy-D-glucose 3-epimerase: rfbC (WHN02_21390).

Modules complete in this genome
* dTDP-D-desosamine biosynthesis (M00797)
* dTDP-L-mycarose biosynthesis (M00798)
* dTDP-L-megosamine biosynthesis (M00800)
